One subsystem of bin14.fa_assembly.RAST.mdl (vicru93/Community-scale-metabolic-modelling-in-AD), a genome-scale metabolic model of an organism or community that the file does not name: 8 reactions and 6 genes.
The model file names no subsystems; reactions are grouped by the subsystem or pathway that their identifiers have in BiGG, VMH, KEGG or MetaCyc, so a group may be only a fragment of its pathway.

- D-Ribulose5-phosphate -> Formate + H+ + 3-4-dihydroxy-2-butanone4-phosphate in the cytosol. D-ribulose 5-phosphate formate-lyase (L-3,4-dihydroxybutan-2-one 4-phosphate-forming) (EC 4.1.99.12), encoded by bin14.fa_assembly.RAST.CDS.968 and bin14.fa_assembly.RAST.CDS.1069. Rhea 18458, 18460; KEGG R07281; MetaNetX MNXR97178.
- 3 H2O + GTP -> PPi + Formate + 3 H+ + 2,5-Diamino-6-(5'-phosphoribosylamino)-4-pyrimidineone in the cytosol. GTP 7,8-8,9-dihydrolase (diphosphate-forming) (EC 3.5.4.25), encoded by bin14.fa_assembly.RAST.CDS.968 and bin14.fa_assembly.RAST.CDS.1069. Rhea 23705, 23707; KEGG R00425; MetaNetX MNXR100455, MNXR141834.
- H2O + H+ + 2,5-Diamino-6-(5'-phosphoribosylamino)-4-pyrimidineone -> NH3 + 5-Amino-6--5-phosphoribosylaminouracil in the cytosol. 2,5-Diamino-6-hydroxy-4-(5-phosphoribosylamino)-pyrimidine 2-aminohydrolase (EC 3.5.4.26), encoded by bin14.fa_assembly.RAST.CDS.1406. Rhea 21871, 21869; KEGG R03459; MetaNetX MNXR141996, MNXR97435.
- NADP + 5-Amino-6--5-phosphoribitylaminouracil <-> NADPH + H+ + 5-Amino-6--5-phosphoribosylaminouracil in the cytosol. 5-amino-6-(5-phosphoribitylamino)uracil:NADP+ 1'-oxidoreductase (EC 1.1.1.193), encoded by bin14.fa_assembly.RAST.CDS.1406. Rhea 17847, 17848; KEGG R03458; MetaNetX MNXR95898.
- H+ + 2 6-7-Dimethyl-8--1-D-ribityllumazine -> Riboflavin + 4--1-D-Ribitylamino-5-aminouracil in the cytosol. 6,7-Dimethyl-8-(1-D-ribityl)lumazine:6,7-dimethyl-8-(1-D-ribityl)lumazine 2,3-butanediyltransferase (EC 2.5.1.9), encoded by bin14.fa_assembly.RAST.CDS.168_mRNA and bin14.fa_assembly.RAST.CDS.168. Rhea 20773, 20775; KEGG R00066; MetaNetX MNXR103430.
- ATP + Riboflavin <-> ADP + FMN + H+ in the cytosol. ATP:riboflavin 5'-phosphotransferase (EC 2.7.1.26), encoded by bin14.fa_assembly.RAST.CDS.558. Rhea 14358, 14360; KEGG R00549; MetaNetX MNXR103429.
- ATP + FMN -> PPi + FAD in the cytosol. ATP:FMN adenylyltransferase (EC 2.7.7.2), encoded by bin14.fa_assembly.RAST.CDS.558. Rhea 17240, 17238; KEGG R00161; MetaNetX MNXR95501.
- H2O + H+ + 2,5-diamino-6-ribitylamino-4(3H)-pyrimidinone 5'-phosphate -> NH3 + 5-Amino-6--5-phosphoribitylaminouracil in the cytosol. 2,5-diamino-6-ribitylamino-4(3H)-pyrimidinone 5'-phosphate deaminase (EC 3.5.4.-), encoded by bin14.fa_assembly.RAST.CDS.1406. KEGG R09377; MetaNetX MNXR142381, MNXR112805.

Subsystem: Riboflavin metabolism